Cysteine Metabolism in an organism or community that the file does not name
Subsystem of lane821s003038_bin.1.o (franciscozorrilla/soil_auxo), a genome-scale metabolic model of an organism or community that the file does not name. It holds 14 reactions and 17 genes.
The model file names no subsystems; reactions are grouped by the subsystem or pathway that their identifiers have in BiGG, VMH, KEGG or MetaCyc, so a group may be only a fragment of its pathway.

1. Adenylyl-sulfate kinase, EC 2.7.1.25
   Adenosine 5'-phosphosulfate + ATP -> ADP + H+ + 3'-Phosphoadenylyl sulfate  (cytosol)
   Genes: k141_284_flag_0_multi_1343_7267_len_264416_125

2. Phosphoadenylyl-sulfate reductase (thioredoxin), EC 1.8.4.8
   3'-Phosphoadenylyl sulfate + Reduced thioredoxin -> 2 H+ + Adenosine 3',5'-bisphosphate + Sulfite + Oxidized thioredoxin  (cytosol)
   Genes: k141_205_flag_0_multi_1593_2100_len_109631_44 or k141_284_flag_0_multi_1343_7267_len_264416_123 or k141_360_flag_0_multi_1426_8795_len_142106_79

3. Sulfite reductase (NADPH2), EC 1.8.1.2
   5 H+ + 3 NADPH + Sulfite -> 3 H2O + Hydrogen sulfide + 3 NADP+  (cytosol)
   Genes: k141_287_flag_0_multi_1697_8421_len_129142_41

4. Cysteine synthase, EC 2.5.1.47, 2.5.1.65
   O-Acetyl-L-serine + Hydrogen sulfide -> Acetate + L-Cysteine + H+  (cytosol)
   Genes: k141_201_flag_0_multi_1844_3512_len_431985_106 or k141_287_flag_0_multi_1697_8421_len_129142_125

5. Cysteine Desulfhydrase, EC 4.4.1.1, 4.4.1.28, 4.4.1.8
   L-Cysteine + H2O -> Hydrogen sulfide + Ammonium + Pyruvate  (cytosol)
   Genes: k141_236_flag_0_multi_1863_0730_len_142823_50 or k141_53_flag_0_multi_1291_8251_len_177249_129

6. Cysteine synthase, EC 2.5.1.47, 2.5.1.65
   O-Acetyl-L-serine + Hydrogen sulfide -> Acetate + L-Cysteine + H+  (cytosol)
   Genes: k141_287_flag_0_multi_1697_8421_len_129142_125

7. Cysteine desulfurase
   L-Cysteine <-> L-Alanine + Sulfur  (cytosol)
   Genes: k141_105_flag_0_multi_1470_8008_len_227983_13

8. Cysteine transaminase, EC 2.6.1.1, 2.6.1.3
   2-Oxoglutarate + L-Cysteine -> L-Glutamate + Mercaptopyruvate  (cytosol)
   Genes: k141_243_flag_0_multi_1843_8252_len_18977_12

9. Alanyl aminopeptidase (cys-gly), EC 3.4.11.1, 3.4.11.2, 3.4.11.23, 3.4.13.-, 3.4.13.18
   Cys Gly + H2O -> L-Cysteine + Glycine  (cytosol)
   Genes: k141_105_flag_0_multi_1470_8008_len_227983_13 or k141_164_flag_0_multi_1391_6167_len_222833_49 or k141_201_flag_0_multi_1844_3512_len_431985_64

10. D-cysteine desulfhydrase, EC 4.4.1.15
   D-Cysteine + H2O -> Hydrogen sulfide + Ammonium + Pyruvate  (cytosol)
   Genes: k141_53_flag_0_multi_1291_8251_len_177249_129

11. Serine O-acetyltransferase, EC 2.3.1.30
   Acetyl-CoA + L-Serine <-> O-Acetyl-L-serine + CoA  (cytosol)
   Genes: k141_105_flag_0_multi_1470_8008_len_227983_61 or k141_115_flag_0_multi_1665_5843_len_100275_31 or k141_174_flag_1_multi_2016_2159_len_61846_12

12. Cysteine synthase  Thiosulfate, EC 2.5.1.47, 2.5.1.49, 4.2.99.8
   O-Acetyl-L-serine + Reduced thioredoxin + Thiosulfate -> Acetate + L-Cysteine + H+ + Sulfite + Oxidized thioredoxin  (cytosol)
   Genes: k141_287_flag_0_multi_1697_8421_len_129142_125

13. O-acetyl-L-serine sulfhydrylase, EC 2.5.1.47
   O-Acetyl-L-serine + Thiosulfate -> Acetate + S-Sulfo-L-cysteine  (cytosol)
   Genes: k141_287_flag_0_multi_1697_8421_len_129142_125 or k141_287_flag_0_multi_1697_8421_len_129142_97

14. S-sulfo-L-cysteine sulfite lyase
   2 Reduced glutathione + S-Sulfo-L-cysteine -> L-Cysteine + Oxidized glutathione + H+ + Sulfite  (cytosol)

Genes: k141_284_flag_0_multi_1343_7267_len_264416_125, k141_287_flag_0_multi_1697_8421_len_129142_125, k141_105_flag_0_multi_1470_8008_len_227983_13, k141_164_flag_0_multi_1391_6167_len_222833_49, k141_201_flag_0_multi_1844_3512_len_431985_64, k141_53_flag_0_multi_1291_8251_len_177249_129, k141_236_flag_0_multi_1863_0730_len_142823_50, k141_201_flag_0_multi_1844_3512_len_431985_106, k141_243_flag_0_multi_1843_8252_len_18977_12, k141_205_flag_0_multi_1593_2100_len_109631_44, k141_284_flag_0_multi_1343_7267_len_264416_123, k141_360_flag_0_multi_1426_8795_len_142106_79, k141_105_flag_0_multi_1470_8008_len_227983_61, k141_115_flag_0_multi_1665_5843_len_100275_31, k141_174_flag_1_multi_2016_2159_len_61846_12, k141_287_flag_0_multi_1697_8421_len_129142_97, k141_287_flag_0_multi_1697_8421_len_129142_41